Novobiocin biosynthesis in Francisella philomiragia subsp. philomiragia (strain ATCC 25017)
Subsystem of Path2Models BMID000000140959, a genome-scale metabolic model of Francisella philomiragia subsp. philomiragia (strain ATCC 25017). It holds 2 reactions and 5 genes.
The model assigns no subsystems; reactions are grouped by the KEGG pathway of their KEGG reaction, so a group may be only a fragment of its pathway. Arrows are two-way because the pipeline did not curate directions.

1. L-tyrosine:2-oxoglutarate aminotransferase, EC 2.6.1.1, 2.6.1.5, 2.6.1.57, 2.6.1.9
   2-oxoglutarate + L-tyrosine zwitterion <=> 3-(4-hydroxyphenyl)pyruvate + L-glutamate  (intracellular)
   Genes: Fphi_0015 or Fphi_0426 or Fphi_0882 or Fphi_0067

2. Prephenate:NAD+ oxidoreductase(decarboxylating), EC 1.3.1.12, 1.3.1.43, 1.3.1.52
   prephenate + NAD(+) <=> NADH(2-) + CO(2) + 3-(4-hydroxyphenyl)pyruvate  (intracellular)
   Genes: Fphi_0779